One subsystem of AGORA2 Escherichia coli MS 115 1, a genome-scale metabolic model of Escherichia coli MS 115 1, version 2.01: 133 reactions and 15 genes.

1. 10-methyl-trans-undec-2-enoyl-ACPNAD+ oxidoreductase (A-specific), EC 1.3.1.9
   10-methyl-trans-undec-2-enoyl-ACP + proton + Nicotinamide adenine dinucleotide - reduced => 10-methyl-undecanoyl-ACP + Nicotinamide adenine dinucleotide  (cytosol)
   Genes: HMPREF9540_RS08480

2. 10-methyl-undecanoyl-ACPmalonyl-[acyl-carrier-protein] C-acyltransferase (decarboxylating), EC 2.3.1.41
   10-methyl-undecanoyl-ACP + proton + Malonyl-[acyl-carrier protein] => 12-methyl-3-oxo-tridecanoyl-ACP + acyl carrier protein + Carbon dioxide  (cytosol)
   Genes: HMPREF9540_RS11600 and HMPREF9540_RS11620

3. 12-methyl-3-oxo-tridecanoyl-ACPNADP+ oxidoreductase, EC 1.1.1.100
   12-methyl-3-oxo-tridecanoyl-ACP + proton + Nicotinamide adenine dinucleotide phosphate - reduced <=> 12-methyl-3-hydroxy-tridecanoyl-ACP + Nicotinamide adenine dinucleotide phosphate  (cytosol)
   Genes: HMPREF9540_RS11610 or HMPREF9540_RS13210

4. Fatty-acyl-ACP synthase (n-C14:0ACP), reversed
   acyl carrier protein + Carbon dioxide + Water + Myristoyl-ACP (n-C14:0ACP) + 2 Nicotinamide adenine dinucleotide phosphate => Dodecanoyl-ACP (n-C12:0ACP) + 3 proton + Malonyl-[acyl-carrier protein] + 2 Nicotinamide adenine dinucleotide phosphate - reduced  (cytosol)

5. 3-oxoacyl-[acyl-carrier-protein] synthase (n-C14:0), EC 2.3.1.41
   Dodecanoyl-ACP (n-C12:0ACP) + proton + Malonyl-[acyl-carrier protein] => 3-Oxotetradecanoyl-[acyl-carrier protein] + acyl carrier protein + Carbon dioxide  (cytosol)
   Genes: (HMPREF9540_RS11620 and HMPREF9540_RS11600) or HMPREF9540_RS12405

6. 3-oxoacyl-[acyl-carrier-protein] reductase (n-C14:0), EC 1.1.1.100
   3-Oxotetradecanoyl-[acyl-carrier protein] + proton + Nicotinamide adenine dinucleotide phosphate - reduced <=> (R)-3-Hydroxytetradecanoyl-[acyl-carrier protein] + Nicotinamide adenine dinucleotide phosphate  (cytosol)
   Genes: HMPREF9540_RS13210 or HMPREF9540_RS11610

7. 3-hydroxyacyl-[acyl-carrier-protein] dehydratase (n-C14:0), EC 4.2.1.59
   (R)-3-Hydroxytetradecanoyl-[acyl-carrier protein] => Water + trans-Tetradec-2-enoyl-[acyl-carrier protein]  (cytosol)

8. enoyl-[acyl-carrier-protein] reductase (NADH) (n-C14:0), EC 1.3.1.9
   proton + Nicotinamide adenine dinucleotide - reduced + trans-Tetradec-2-enoyl-[acyl-carrier protein] => Myristoyl-ACP (n-C14:0ACP) + Nicotinamide adenine dinucleotide  (cytosol)
   Genes: HMPREF9540_RS08480

9. 3-oxoacyl-[acyl-carrier-protein] synthase (n-C16:0), EC 2.3.1.41
   proton + Malonyl-[acyl-carrier protein] + Myristoyl-ACP (n-C14:0ACP) => 3-Oxohexadecanoyl-[acyl-carrier protein] + acyl carrier protein + Carbon dioxide  (cytosol)
   Genes: (HMPREF9540_RS11620 and HMPREF9540_RS11600) or HMPREF9540_RS12405

10. 3-oxoacyl-[acyl-carrier-protein] reductase (n-C16:0), EC 1.1.1.100
   3-Oxohexadecanoyl-[acyl-carrier protein] + proton + Nicotinamide adenine dinucleotide phosphate - reduced <=> R-3-hydroxypalmitoyl-[acyl-carrier protein] + Nicotinamide adenine dinucleotide phosphate  (cytosol)
   Genes: HMPREF9540_RS11610 or HMPREF9540_RS13210

11. 3-hydroxyacyl-[acyl-carrier-protein] dehydratase (n-C16:0), EC 4.2.1.59
   R-3-hydroxypalmitoyl-[acyl-carrier protein] => Water + trans-Hexadec-2-enoyl-[acyl-carrier protein]  (cytosol)

12. enoyl-[acyl-carrier-protein] reductase (NADH) (n-C16:0), EC 1.3.1.9
   proton + Nicotinamide adenine dinucleotide - reduced + trans-Hexadec-2-enoyl-[acyl-carrier protein] => Nicotinamide adenine dinucleotide + Palmitoyl-ACP (n-C16:0ACP)  (cytosol)
   Genes: HMPREF9540_RS08480

13. 3-oxoacyl-[acyl-carrier-protein] synthase (n-C18:0), EC 2.3.1.41
   proton + Malonyl-[acyl-carrier protein] + Palmitoyl-ACP (n-C16:0ACP) => 3-Oxooctadecanoyl-[acyl-carrier protein] + acyl carrier protein + Carbon dioxide  (cytosol)
   Genes: HMPREF9540_RS11600 and HMPREF9540_RS11620

14. 3-oxoacyl-[acyl-carrier-protein] reductase (n-C18:0), EC 1.1.1.100
   3-Oxooctadecanoyl-[acyl-carrier protein] + proton + Nicotinamide adenine dinucleotide phosphate - reduced <=> (R)-3-Hydroxyoctadecanoyl-[acyl-carrier protein] + Nicotinamide adenine dinucleotide phosphate  (cytosol)
   Genes: HMPREF9540_RS11610 or HMPREF9540_RS13210

15. 3-hydroxyacyl-[acyl-carrier-protein] dehydratase (n-C18:0), EC 4.2.1.59
   (R)-3-Hydroxyoctadecanoyl-[acyl-carrier protein] => Water + trans-octadec-2-enoyl-[acyl-carrier protein]  (cytosol)

16. enoyl-[acyl-carrier-protein] reductase (NADH) (n-C18:0), EC 1.3.1.9
   proton + Nicotinamide adenine dinucleotide - reduced + trans-octadec-2-enoyl-[acyl-carrier protein] => Nicotinamide adenine dinucleotide + Octadecanoyl-ACP (n-C18:0ACP)  (cytosol)
   Genes: HMPREF9540_RS08480

17. 3-oxoacyl-[acyl-carrier-protein] synthase (n-C10:0), EC 2.3.1.41
   proton + Malonyl-[acyl-carrier protein] + Octanoyl-ACP (n-C8:0ACP) => 3-Oxodecanoyl-[acyl-carrier protein] + acyl carrier protein + Carbon dioxide  (cytosol)
   Genes: (HMPREF9540_RS11600 and HMPREF9540_RS11620) or HMPREF9540_RS12405

18. 3-oxoacyl-[acyl-carrier-protein] reductase (n-C10:0), EC 1.1.1.100
   3-Oxodecanoyl-[acyl-carrier protein] + proton + Nicotinamide adenine dinucleotide phosphate - reduced <=> (R)-3-Hydroxydecanoyl-[acyl-carrier protein] + Nicotinamide adenine dinucleotide phosphate  (cytosol)
   Genes: HMPREF9540_RS11610 or HMPREF9540_RS13210

19. 3-hydroxyacyl-[acyl-carrier-protein] dehydratase (n-C10:0), EC 4.2.1.59
   (R)-3-Hydroxydecanoyl-[acyl-carrier protein] => Water + trans-Dec-2-enoyl-[acyl-carrier protein]  (cytosol)

20. enoyl-[acyl-carrier-protein] reductase (NADH) (n-C10:0), EC 1.3.1.9
   proton + Nicotinamide adenine dinucleotide - reduced + trans-Dec-2-enoyl-[acyl-carrier protein] => Decanoyl-ACP (n-C10:0ACP) + Nicotinamide adenine dinucleotide  (cytosol)
   Genes: HMPREF9540_RS08480

21. 3-oxoacyl-[acyl-carrier-protein] synthase (n-C12:0), EC 2.3.1.41
   Decanoyl-ACP (n-C10:0ACP) + proton + Malonyl-[acyl-carrier protein] => 3-Oxododecanoyl-[acyl-carrier protein] + acyl carrier protein + Carbon dioxide  (cytosol)
   Genes: (HMPREF9540_RS11620 and HMPREF9540_RS11600) or HMPREF9540_RS12405

22. 3-oxoacyl-[acyl-carrier-protein] reductase (n-C12:0), EC 1.1.1.100
   3-Oxododecanoyl-[acyl-carrier protein] + proton + Nicotinamide adenine dinucleotide phosphate - reduced <=> (R)-3-Hydroxydodecanoyl-[acyl-carrier protein] + Nicotinamide adenine dinucleotide phosphate  (cytosol)
   Genes: HMPREF9540_RS13210 or HMPREF9540_RS11610

23. 3-hydroxyacyl-[acyl-carrier-protein] dehydratase (n-C12:0), EC 4.2.1.59
   (R)-3-Hydroxydodecanoyl-[acyl-carrier protein] => Water + trans-Dodec-2-enoyl-[acyl-carrier protein]  (cytosol)

24. enoyl-[acyl-carrier-protein] reductase (NADH) (n-C12:0), EC 1.3.1.9
   proton + Nicotinamide adenine dinucleotide - reduced + trans-Dodec-2-enoyl-[acyl-carrier protein] => Dodecanoyl-ACP (n-C12:0ACP) + Nicotinamide adenine dinucleotide  (cytosol)
   Genes: HMPREF9540_RS08480

25. 10-methyl-dodecanoyl-ACPmalonyl-[acyl-carrier-protein] C-acyltransferase (decarboxylating), EC 2.3.1.41
   10-methyl-dodecanoyl-ACP + proton + Malonyl-[acyl-carrier protein] => 12-methyl-3-oxo-tetra-decanoyl-ACP + acyl carrier protein + Carbon dioxide  (cytosol)
   Genes: HMPREF9540_RS11620 and HMPREF9540_RS11600

26. 12-methyl-3-oxo-tetra-decanoyl-ACPNADP+ oxidoreductase, EC 1.1.1.100
   12-methyl-3-oxo-tetra-decanoyl-ACP + proton + Nicotinamide adenine dinucleotide phosphate - reduced <=> 12-methyl-3-hydroxy-tetra-decanoyl-ACP + Nicotinamide adenine dinucleotide phosphate  (cytosol)
   Genes: HMPREF9540_RS13210 or HMPREF9540_RS11610

27. 12-methyl-3-hydroxy-tetra-decanoyl-ACP hydro-lyase, EC 4.2.1.59
   12-methyl-3-hydroxy-tetra-decanoyl-ACP => 12-methyl-trans-tetra-dec-2-enoyl-ACP + Water  (cytosol)

28. 12-methyl-trans-tetra-dec-2-enoyl-ACPNAD+ oxidoreductase (A-specific), EC 1.3.1.9
   12-methyl-trans-tetra-dec-2-enoyl-ACP + proton + Nicotinamide adenine dinucleotide - reduced => 12-methyl-tetra-decanoyl-ACP + Nicotinamide adenine dinucleotide  (cytosol)
   Genes: HMPREF9540_RS08480

29. 12-methyl-tetra-decanoyl-ACPmalonyl-[acyl-carrier-protein] C-acyltransferase (decarboxylating), EC 2.3.1.41
   12-methyl-tetra-decanoyl-ACP + proton + Malonyl-[acyl-carrier protein] => 14-methyl-3-oxo-hexa-decanoyl-ACP + acyl carrier protein + Carbon dioxide  (cytosol)
   Genes: HMPREF9540_RS11600 and HMPREF9540_RS11620

30. 14-methyl-3-oxo-hexa-decanoyl-ACPNADP+ oxidoreductase, EC 1.1.1.100
   14-methyl-3-oxo-hexa-decanoyl-ACP + proton + Nicotinamide adenine dinucleotide phosphate - reduced <=> 14-methyl-3-hydroxy-hexa-decanoyl-ACP + Nicotinamide adenine dinucleotide phosphate  (cytosol)
   Genes: HMPREF9540_RS13210 or HMPREF9540_RS11610

31. 14-methyl-3-hydroxy-hexa-decanoyl-ACP hydro-lyase, EC 4.2.1.59
   14-methyl-3-hydroxy-hexa-decanoyl-ACP => 14-methyl-trans-hexa-dec-2-enoyl-ACP + Water  (cytosol)

32. 14-methyl-trans-hexa-dec-2-enoyl-ACPNAD+ oxidoreductase (A-specific), EC 1.3.1.9
   14-methyl-trans-hexa-dec-2-enoyl-ACP + proton + Nicotinamide adenine dinucleotide - reduced => 14-methyl-hexa-decanoyl-ACP + Nicotinamide adenine dinucleotide  (cytosol)
   Genes: HMPREF9540_RS08480

33. 11-methyl-dodecanoyl-ACPmalonyl-[acyl-carrier-protein] C-acyltransferase (decarboxylating), EC 2.3.1.41
   11-methyl-dodecanoyl-ACP + proton + Malonyl-[acyl-carrier protein] => 13-methyl-3-oxo-tetra-decanoyl-ACP + acyl carrier protein + Carbon dioxide  (cytosol)
   Genes: HMPREF9540_RS11600 and HMPREF9540_RS11620

34. 13-methyl-3-oxo-tetra-decanoyl-ACPNADP+ oxidoreductase, EC 1.1.1.100
   13-methyl-3-oxo-tetra-decanoyl-ACP + proton + Nicotinamide adenine dinucleotide phosphate - reduced <=> 13-methyl-3-hydroxy-tetra-decanoyl-ACP + Nicotinamide adenine dinucleotide phosphate  (cytosol)
   Genes: HMPREF9540_RS13210 or HMPREF9540_RS11610

35. 13-methyl-3-hydroxy-tetra-decanoyl-ACP hydro-lyase, EC 4.2.1.59
   13-methyl-3-hydroxy-tetra-decanoyl-ACP => 13-methyl-trans-tetra-dec-2-enoyl-ACP + Water  (cytosol)

36. 13-methyl-trans-tetra-dec-2-enoyl-ACPNAD+ oxidoreductase (A-specific), EC 1.3.1.9
   13-methyl-trans-tetra-dec-2-enoyl-ACP + proton + Nicotinamide adenine dinucleotide - reduced => 13-methyl-tetra-decanoyl-ACP + Nicotinamide adenine dinucleotide  (cytosol)
   Genes: HMPREF9540_RS08480

37. 13-methyl-tetra-decanoyl-ACPmalonyl-[acyl-carrier-protein] C-acyltransferase (decarboxylating), EC 2.3.1.41
   13-methyl-tetra-decanoyl-ACP + proton + Malonyl-[acyl-carrier protein] => 15-methyl-3-oxo-hexa-decanoyl-ACP + acyl carrier protein + Carbon dioxide  (cytosol)
   Genes: HMPREF9540_RS11600 and HMPREF9540_RS11620

38. 15-methyl-3-oxo-hexa-decanoyl-ACPNADP+ oxidoreductase, EC 1.1.1.100
   15-methyl-3-oxo-hexa-decanoyl-ACP + proton + Nicotinamide adenine dinucleotide phosphate - reduced <=> 15-methyl-3-hydroxy-hexa-decanoyl-ACP + Nicotinamide adenine dinucleotide phosphate  (cytosol)
   Genes: HMPREF9540_RS13210 or HMPREF9540_RS11610

39. 15-methyl-3-hydroxy-hexa-decanoyl-ACP hydro-lyase, EC 4.2.1.59
   15-methyl-3-hydroxy-hexa-decanoyl-ACP => 15-methyl-trans-hexa-dec-2-enoyl-ACP + Water  (cytosol)

40. 15-methyl-trans-hexa-dec-2-enoyl-ACPNAD+ oxidoreductase (A-specific), EC 1.3.1.9
   15-methyl-trans-hexa-dec-2-enoyl-ACP + proton + Nicotinamide adenine dinucleotide - reduced => 15-methyl-hexa-decanoyl-ACP + Nicotinamide adenine dinucleotide  (cytosol)
   Genes: HMPREF9540_RS08480

41. 12-methyl-tridecanoyl-ACPmalonyl-[acyl-carrier-protein] C-acyltransferase (decarboxylating), EC 2.3.1.41
   12-methyl-tridecanoyl-ACP + proton + Malonyl-[acyl-carrier protein] => 14-methyl-3-oxo-pentadecanoyl-ACP + acyl carrier protein + Carbon dioxide  (cytosol)
   Genes: HMPREF9540_RS11600 and HMPREF9540_RS11620

42. 14-methyl-3-oxo-pentadecanoyl-ACPNADP+ oxidoreductase, EC 1.1.1.100
   14-methyl-3-oxo-pentadecanoyl-ACP + proton + Nicotinamide adenine dinucleotide phosphate - reduced <=> 14-methyl-3-hydroxy-pentadecanoyl-ACP + Nicotinamide adenine dinucleotide phosphate  (cytosol)
   Genes: HMPREF9540_RS11610 or HMPREF9540_RS13210

43. 2-methylpropionyl-ACPmalonyl-[acyl-carrier-protein] C-acyltransferase (decarboxylating), EC 2.3.1.41
   2-methylpropionyl-ACP,isobutyryl-ACP + proton + Malonyl-[acyl-carrier protein] => 4-methyl-3-oxo-pentanoyl-ACP + acyl carrier protein + Carbon dioxide  (cytosol)
   Genes: HMPREF9540_RS11600 and HMPREF9540_RS11620

44. 4-methyl-3-oxo-pentanoyl-ACPNADP+ oxidoreductase, EC 1.1.1.100
   4-methyl-3-oxo-pentanoyl-ACP + proton + Nicotinamide adenine dinucleotide phosphate - reduced <=> 4-methyl-3-hydroxy-pentanoyl-ACP + Nicotinamide adenine dinucleotide phosphate  (cytosol)
   Genes: HMPREF9540_RS11610 or HMPREF9540_RS13210

45. 3-methylbutanoyl-ACPmalonyl-[acyl-carrier-protein] C-acyltransferase (decarboxylating), EC 2.3.1.41
   3-methylbutanoyl-ACP,isovaleryl-ACP + proton + Malonyl-[acyl-carrier protein] => 5-methyl-3-oxo-hexanoyl-ACP + acyl carrier protein + Carbon dioxide  (cytosol)
   Genes: HMPREF9540_RS11620 and HMPREF9540_RS11600

46. 5-methyl-3-oxo-hexanoyl-ACPNADP+ oxidoreductase, EC 1.1.1.100
   5-methyl-3-oxo-hexanoyl-ACP + proton + Nicotinamide adenine dinucleotide phosphate - reduced <=> 5-methyl-3-hydroxy-hexanoyl-ACP + Nicotinamide adenine dinucleotide phosphate  (cytosol)
   Genes: HMPREF9540_RS11610 or HMPREF9540_RS13210

47. 5-methyl-3-hydroxy-hexanoyl-ACP hydro-lyase, EC 4.2.1.59
   5-methyl-3-hydroxy-hexanoyl-ACP => 5-methyl-trans-hex-2-enoyl-ACP + Water  (cytosol)

48. 5-methyl-trans-hex-2-enoyl-ACPNAD+ oxidoreductase (A-specific), EC 1.3.1.9
   5-methyl-trans-hex-2-enoyl-ACP + proton + Nicotinamide adenine dinucleotide - reduced => 5-methyl-hexanoyl-ACP + Nicotinamide adenine dinucleotide  (cytosol)
   Genes: HMPREF9540_RS08480

49. 5-methyl-hexanoyl-ACPmalonyl-[acyl-carrier-protein] C-acyltransferase (decarboxylating), EC 2.3.1.41
   5-methyl-hexanoyl-ACP + proton + Malonyl-[acyl-carrier protein] => 7-methyl-3-oxo-octanoyl-ACP + acyl carrier protein + Carbon dioxide  (cytosol)
   Genes: HMPREF9540_RS11600 and HMPREF9540_RS11620

50. 7-methyl-3-oxo-octanoyl-ACPNADP+ oxidoreductase, EC 1.1.1.100
   7-methyl-3-oxo-octanoyl-ACP + proton + Nicotinamide adenine dinucleotide phosphate - reduced <=> 7-methyl-3-hydroxy-octanoyl-ACP + Nicotinamide adenine dinucleotide phosphate  (cytosol)
   Genes: HMPREF9540_RS13210 or HMPREF9540_RS11610

51. 7-methyl-3-hydroxy-octanoyl-ACP hydro-lyase, EC 4.2.1.59
   7-methyl-3-hydroxy-octanoyl-ACP => 7-methyl-trans-oct-2-enoyl-ACP + Water  (cytosol)

52. 7-methyl-trans-oct-2-enoyl-ACPNAD+ oxidoreductase (A-specific), EC 1.3.1.9
   7-methyl-trans-oct-2-enoyl-ACP + proton + Nicotinamide adenine dinucleotide - reduced => 7-methyl-octanoyl-ACP + Nicotinamide adenine dinucleotide  (cytosol)
   Genes: HMPREF9540_RS08480

53. 7-methyl-octanoyl-ACPmalonyl-[acyl-carrier-protein] C-acyltransferase (decarboxylating), EC 2.3.1.41
   7-methyl-octanoyl-ACP + proton + Malonyl-[acyl-carrier protein] => 9-methyl-3-oxo-decanoyl-ACP + acyl carrier protein + Carbon dioxide  (cytosol)
   Genes: HMPREF9540_RS11620 and HMPREF9540_RS11600

54. 9-methyl-3-oxo-decanoyl-ACPNADP+ oxidoreductase, EC 1.1.1.100
   9-methyl-3-oxo-decanoyl-ACP + proton + Nicotinamide adenine dinucleotide phosphate - reduced <=> 9-methyl-3-hydroxy-decanoyl-ACP + Nicotinamide adenine dinucleotide phosphate  (cytosol)
   Genes: HMPREF9540_RS11610 or HMPREF9540_RS13210

55. 9-methyl-3-hydroxy-decanoyl-ACP hydro-lyase, EC 4.2.1.59
   9-methyl-3-hydroxy-decanoyl-ACP => 9-methyl-trans-dec-2-enoyl-ACP + Water  (cytosol)

56. 9-methyl-trans-dec-2-enoyl-ACPNAD+ oxidoreductase (A-specific), EC 1.3.1.9
   9-methyl-trans-dec-2-enoyl-ACP + proton + Nicotinamide adenine dinucleotide - reduced => 9-methyl-decanoyl-ACP + Nicotinamide adenine dinucleotide  (cytosol)
   Genes: HMPREF9540_RS08480

57. 9-methyl-decanoyl-ACPmalonyl-[acyl-carrier-protein] C-acyltransferase (decarboxylating), EC 2.3.1.41
   9-methyl-decanoyl-ACP + proton + Malonyl-[acyl-carrier protein] => 11-methyl-3-oxo-dodecanoyl-ACP + acyl carrier protein + Carbon dioxide  (cytosol)
   Genes: HMPREF9540_RS11620 and HMPREF9540_RS11600

58. 11-methyl-3-oxo-dodecanoyl-ACPNADP+ oxidoreductase, EC 1.1.1.100
   11-methyl-3-oxo-dodecanoyl-ACP + proton + Nicotinamide adenine dinucleotide phosphate - reduced <=> 11-methyl-3-hydroxy-dodecanoyl-ACP + Nicotinamide adenine dinucleotide phosphate  (cytosol)
   Genes: HMPREF9540_RS11610 or HMPREF9540_RS13210

59. 11-methyl-3-hydroxy-dodecanoyl-ACP hydro-lyase, EC 4.2.1.59
   11-methyl-3-hydroxy-dodecanoyl-ACP => 11-methyl-trans-dodec-2-enoyl-ACP + Water  (cytosol)

60. 11-methyl-trans-dodec-2-enoyl-ACPNAD+ oxidoreductase (A-specific), EC 1.3.1.9
   11-methyl-trans-dodec-2-enoyl-ACP + proton + Nicotinamide adenine dinucleotide - reduced => 11-methyl-dodecanoyl-ACP + Nicotinamide adenine dinucleotide  (cytosol)
   Genes: HMPREF9540_RS08480

61. 4-methyl-3-oxo-hexanoyl-ACPmalonyl-[acyl-carrier-protein] C-acyltransferase (decarboxylating), EC 2.3.1.41
   2-methylbutanoyl-ACP,2-methylbutyryl-ACP + proton + Malonyl-[acyl-carrier protein] => 4-methyl-3-oxo-hexanoyl-ACP + acyl carrier protein + Carbon dioxide  (cytosol)
   Genes: HMPREF9540_RS11600 and HMPREF9540_RS11620

62. 4-methyl-3-oxo-hexanoyl-ACPNADP+ oxidoreductase, EC 1.1.1.100
   4-methyl-3-oxo-hexanoyl-ACP + proton + Nicotinamide adenine dinucleotide phosphate - reduced <=> 4-methyl-3-hydroxy-hexanoyl-ACP + Nicotinamide adenine dinucleotide phosphate  (cytosol)
   Genes: HMPREF9540_RS11610 or HMPREF9540_RS13210

63. 4-methyl-3-hydroxy-hexanoyl-ACP hydro-lyase, EC 4.2.1.59
   4-methyl-3-hydroxy-hexanoyl-ACP => 4-methyl-trans-hex-2-enoyl-ACP + Water  (cytosol)

64. 4-methyl-trans-hex-2-enoyl-ACPNAD+ oxidoreductase (A-specific), EC 1.3.1.9
   4-methyl-trans-hex-2-enoyl-ACP + proton + Nicotinamide adenine dinucleotide - reduced => 4-methyl-hexanoyl-ACP + Nicotinamide adenine dinucleotide  (cytosol)
   Genes: HMPREF9540_RS08480

65. 4-methyl-hexanoyl-ACPmalonyl-[acyl-carrier-protein] C-acyltransferase (decarboxylating), EC 2.3.1.41
   4-methyl-hexanoyl-ACP + proton + Malonyl-[acyl-carrier protein] => 6-methyl-3-oxo-octanoyl-ACP + acyl carrier protein + Carbon dioxide  (cytosol)
   Genes: HMPREF9540_RS11620 and HMPREF9540_RS11600

66. 6-methyl-3-oxo-octanoyl-ACPNADP+ oxidoreductase, EC 1.1.1.100
   6-methyl-3-oxo-octanoyl-ACP + proton + Nicotinamide adenine dinucleotide phosphate - reduced <=> 6-methyl-3-hydroxy-octanoyl-ACP + Nicotinamide adenine dinucleotide phosphate  (cytosol)
   Genes: HMPREF9540_RS11610 or HMPREF9540_RS13210

67. 6-methyl-3-hydroxy-octanoyl-ACP hydro-lyase, EC 4.2.1.59
   6-methyl-3-hydroxy-octanoyl-ACP => 6-methyl-trans-oct-2-enoyl-ACP + Water  (cytosol)

68. 6-methyl-trans-oct-2-enoyl-ACPNAD+ oxidoreductase (A-specific), EC 1.3.1.9
   6-methyl-trans-oct-2-enoyl-ACP + proton + Nicotinamide adenine dinucleotide - reduced => 6-methyl-octanoyl-ACP + Nicotinamide adenine dinucleotide  (cytosol)
   Genes: HMPREF9540_RS08480

69. 6-methyl-octanoyl-ACPmalonyl-[acyl-carrier-protein] C-acyltransferase (decarboxylating), EC 2.3.1.41
   6-methyl-octanoyl-ACP + proton + Malonyl-[acyl-carrier protein] => 8-methyl-3-oxo-decanoyl-ACP + acyl carrier protein + Carbon dioxide  (cytosol)
   Genes: HMPREF9540_RS11620 and HMPREF9540_RS11600

70. 8-methyl-3-oxo-decanoyl-ACPNADP+ oxidoreductase, EC 1.1.1.100
   8-methyl-3-oxo-decanoyl-ACP + proton + Nicotinamide adenine dinucleotide phosphate - reduced <=> 8-methyl-3-hydroxy-decanoyl-ACP + Nicotinamide adenine dinucleotide phosphate  (cytosol)
   Genes: HMPREF9540_RS11610 or HMPREF9540_RS13210

71. 8-methyl-3-hydroxy-decanoyl-ACP hydro-lyase, EC 4.2.1.59
   8-methyl-3-hydroxy-decanoyl-ACP => 8-methyl-trans-dec-2-enoyl-ACP + Water  (cytosol)

72. 8-methyl-trans-dec-2-enoyl-ACPNAD+ oxidoreductase (A-specific), EC 1.3.1.9
   8-methyl-trans-dec-2-enoyl-ACP + proton + Nicotinamide adenine dinucleotide - reduced => 8-methyl-decanoyl-ACP + Nicotinamide adenine dinucleotide  (cytosol)
   Genes: HMPREF9540_RS08480

73. 8-methyl-decanoyl-ACPmalonyl-[acyl-carrier-protein] C-acyltransferase (decarboxylating), EC 2.3.1.41
   8-methyl-decanoyl-ACP + proton + Malonyl-[acyl-carrier protein] => 10-methyl-3-oxo-dodecanoyl-ACP + acyl carrier protein + Carbon dioxide  (cytosol)
   Genes: HMPREF9540_RS11600 and HMPREF9540_RS11620

74. 10-methyl-3-oxo-dodecanoyl-ACPNADP+ oxidoreductase, EC 1.1.1.100
   10-methyl-3-oxo-dodecanoyl-ACP + proton + Nicotinamide adenine dinucleotide phosphate - reduced <=> 10-methyl-3-hydroxy-dodecanoyl-ACP + Nicotinamide adenine dinucleotide phosphate  (cytosol)
   Genes: HMPREF9540_RS13210 or HMPREF9540_RS11610

75. 10-methyl-3-hydroxy-dodecanoyl-ACP hydro-lyase, EC 4.2.1.59
   10-methyl-3-hydroxy-dodecanoyl-ACP => 10-methyl-trans-dodec-2-enoyl-ACP + Water  (cytosol)

76. 10-methyl-trans-dodec-2-enoyl-ACPNAD+ oxidoreductase (A-specific), EC 1.3.1.9
   10-methyl-trans-dodec-2-enoyl-ACP + proton + Nicotinamide adenine dinucleotide - reduced => 10-methyl-dodecanoyl-ACP + Nicotinamide adenine dinucleotide  (cytosol)
   Genes: HMPREF9540_RS08480

77. 4-methyl-pentanoyl-ACPmalonyl-[acyl-carrier-protein] C-acyltransferase (decarboxylating), EC 2.3.1.41
   4-methyl-pentanoyl-ACP + proton + Malonyl-[acyl-carrier protein] => 6-methyl-3-oxo-heptanoyl-ACP + acyl carrier protein + Carbon dioxide  (cytosol)
   Genes: HMPREF9540_RS11620 and HMPREF9540_RS11600

78. 6-methyl-3-oxo-heptanoyl-ACPNADP+ oxidoreductase, EC 1.1.1.100
   6-methyl-3-oxo-heptanoyl-ACP + proton + Nicotinamide adenine dinucleotide phosphate - reduced <=> 6-methyl-3-hydroxy-heptanoyl-ACP + Nicotinamide adenine dinucleotide phosphate  (cytosol)
   Genes: HMPREF9540_RS11610 or HMPREF9540_RS13210

79. 3-oxoacyl-[acyl-carrier-protein] synthase (n-C6:0), EC 2.3.1.41
   Butyryl-ACP (n-C4:0ACP) + proton + Malonyl-[acyl-carrier protein] => 3-Oxohexanoyl-[acyl-carrier protein] + acyl carrier protein + Carbon dioxide  (cytosol)
   Genes: (HMPREF9540_RS11600 and HMPREF9540_RS11620) or HMPREF9540_RS12405

80. 3-oxoacyl-[acyl-carrier-protein] reductase (n-C6:0), EC 1.1.1.100
   3-Oxohexanoyl-[acyl-carrier protein] + proton + Nicotinamide adenine dinucleotide phosphate - reduced <=> (R)-3-Hydroxyhexanoyl-[acyl-carrier protein] + Nicotinamide adenine dinucleotide phosphate  (cytosol)
   Genes: HMPREF9540_RS13210 or HMPREF9540_RS11610

81. 3-hydroxyacyl-[acyl-carrier-protein] dehydratase (n-C6:0), EC 4.2.1.59
   (R)-3-Hydroxyhexanoyl-[acyl-carrier protein] => Water + trans-Hex-2-enoyl-[acyl-carrier protein]  (cytosol)

82. enoyl-[acyl-carrier-protein] reductase (NADH) (n-C6:0), EC 1.3.1.9
   proton + Nicotinamide adenine dinucleotide - reduced + trans-Hex-2-enoyl-[acyl-carrier protein] => Hexanoyl-ACP (n-C6:0ACP) + Nicotinamide adenine dinucleotide  (cytosol)
   Genes: HMPREF9540_RS08480

83. 3-oxoacyl-[acyl-carrier-protein] synthase (n-C8:0), EC 2.3.1.41
   proton + Hexanoyl-ACP (n-C6:0ACP) + Malonyl-[acyl-carrier protein] => 3-Oxooctanoyl-[acyl-carrier protein] + acyl carrier protein + Carbon dioxide  (cytosol)
   Genes: (HMPREF9540_RS11600 and HMPREF9540_RS11620) or HMPREF9540_RS12405

84. 3-oxoacyl-[acyl-carrier-protein] reductase (n-C8:0), EC 1.1.1.100
   3-Oxooctanoyl-[acyl-carrier protein] + proton + Nicotinamide adenine dinucleotide phosphate - reduced <=> (R)-3-Hydroxyoctanoyl-[acyl-carrier protein] + Nicotinamide adenine dinucleotide phosphate  (cytosol)
   Genes: HMPREF9540_RS13210 or HMPREF9540_RS11610

85. 3-hydroxyacyl-[acyl-carrier-protein] dehydratase (n-C8:0), EC 4.2.1.59
   (R)-3-Hydroxyoctanoyl-[acyl-carrier protein] => Water + trans-Oct-2-enoyl-[acyl-carrier protein]  (cytosol)

86. enoyl-[acyl-carrier-protein] reductase (NADH) (n-C8:0), EC 1.3.1.9
   proton + Nicotinamide adenine dinucleotide - reduced + trans-Oct-2-enoyl-[acyl-carrier protein] => Nicotinamide adenine dinucleotide + Octanoyl-ACP (n-C8:0ACP)  (cytosol)
   Genes: HMPREF9540_RS08480

87. 6-methyl-heptanoyl-ACPmalonyl-[acyl-carrier-protein] C-acyltransferase (decarboxylating), EC 2.3.1.41
   6-methyl-heptanoyl-ACP + proton + Malonyl-[acyl-carrier protein] => 8-methyl-3-oxo-nonanoyl-ACP + acyl carrier protein + Carbon dioxide  (cytosol)
   Genes: HMPREF9540_RS11620 and HMPREF9540_RS11600

88. 8-methyl-3-oxo-nonanoyl-ACPNADP+ oxidoreductase, EC 1.1.1.100
   8-methyl-3-oxo-nonanoyl-ACP + proton + Nicotinamide adenine dinucleotide phosphate - reduced <=> 8-methyl-3-hydroxy-nonanoyl-ACP + Nicotinamide adenine dinucleotide phosphate  (cytosol)
   Genes: HMPREF9540_RS13210 or HMPREF9540_RS11610

89. 8-methyl-nonanoyl-ACPmalonyl-[acyl-carrier-protein] C-acyltransferase (decarboxylating), EC 2.3.1.41
   8-methyl-nonanoyl-ACP + proton + Malonyl-[acyl-carrier protein] => 10-methyl-3-oxo-undecanoyl-ACP + acyl carrier protein + Carbon dioxide  (cytosol)
   Genes: HMPREF9540_RS11600 and HMPREF9540_RS11620

90. 10-methyl-3-oxo-undecanoyl-ACPNADP+ oxidoreductase, EC 1.1.1.100
   10-methyl-3-oxo-undecanoyl-ACP + proton + Nicotinamide adenine dinucleotide phosphate - reduced <=> 10-methyl-3-hydroxy-undecanoyl-ACP + Nicotinamide adenine dinucleotide phosphate  (cytosol)
   Genes: HMPREF9540_RS13210 or HMPREF9540_RS11610

91. beta-ketoacyl-ACP synthase, EC 2.3.1.41
   Acetyl-ACP + proton + Malonyl-[acyl-carrier protein] => acyl carrier protein + Acetoacetyl-ACP + Carbon dioxide  (cytosol)
   Genes: (HMPREF9540_RS11620 and HMPREF9540_RS11600) or HMPREF9540_RS12405

92. 3-oxoacyl-[acyl-carrier-protein] reductase (n-C4:0), EC 1.1.1.100
   Acetoacetyl-ACP + proton + Nicotinamide adenine dinucleotide phosphate - reduced <=> (3R)-3-Hydroxyacyl-[acyl-carrier protein] + Nicotinamide adenine dinucleotide phosphate  (cytosol)
   Genes: HMPREF9540_RS11610 or HMPREF9540_RS13210

93. 3-hydroxyacyl-[acyl-carrier-protein] dehydratase (n-C4:0), EC 4.2.1.59
   (3R)-3-Hydroxyacyl-[acyl-carrier protein] => But-2-enoyl-[acyl-carrier protein] + Water  (cytosol)

94. enoyl-[acyl-carrier-protein] reductase (NADH) (n-C4:0), EC 1.3.1.9
   But-2-enoyl-[acyl-carrier protein] + proton + Nicotinamide adenine dinucleotide - reduced => Butyryl-ACP (n-C4:0ACP) + Nicotinamide adenine dinucleotide  (cytosol)
   Genes: HMPREF9540_RS08480

95. 12-methyl-trans-tridec-2-enoyl-ACPNAD+ oxidoreductase (A-specific), EC 1.3.1.9
   12-methyl-trans-tridec-2-enoyl-ACP + proton + Nicotinamide adenine dinucleotide - reduced => 12-methyl-tridecanoyl-ACP + Nicotinamide adenine dinucleotide  (cytosol)
   Genes: HMPREF9540_RS08480

96. 14-methyl-trans-pentadec-2-enoyl-ACPNAD+ oxidoreductase (A-specific), EC 1.3.1.9
   14-methyl-trans-pentadec-2-enoyl-ACP + proton + Nicotinamide adenine dinucleotide - reduced => 14-methyl-pentadecanoyl-ACP + Nicotinamide adenine dinucleotide  (cytosol)
   Genes: HMPREF9540_RS08480

97. 4-methyl-trans-pent-2-enoyl-ACPNAD+ oxidoreductase (A-specific), EC 1.3.1.9
   4-methyl-trans-pent-2-enoyl-ACP + proton + Nicotinamide adenine dinucleotide - reduced => 4-methyl-pentanoyl-ACP + Nicotinamide adenine dinucleotide  (cytosol)
   Genes: HMPREF9540_RS08480

98. 6-methyl-trans-hept-2-enoyl-ACPNAD+ oxidoreductase (A-specific), EC 1.3.1.9
   6-methyl-trans-hept-2-enoyl-ACP + proton + Nicotinamide adenine dinucleotide - reduced => 6-methyl-heptanoyl-ACP + Nicotinamide adenine dinucleotide  (cytosol)
   Genes: HMPREF9540_RS08480

99. 8-methyl-trans-non-2-enoyl-ACPNAD+ oxidoreductase (A-specific), EC 1.3.1.9
   8-methyl-trans-non-2-enoyl-ACP + proton + Nicotinamide adenine dinucleotide - reduced => 8-methyl-nonanoyl-ACP + Nicotinamide adenine dinucleotide  (cytosol)
   Genes: HMPREF9540_RS08480

100. 3-hydroxyacyl-CoA dehydratase (3-hydroxyisobutyryl-CoA), EC 4.2.1.17
   2-Methylprop-2-enoyl-CoA + Water => (S)-3-Hydroxyisobutyryl-CoA  (cytosol)
   Genes: HMPREF9540_RS12490 or HMPREF9540_RS07030

101. 3-hydroxyacyl-CoA ((R)-3-hydroxybutanoyl-CoA), EC 4.2.1.55
   (R)-3-hydroxybutanoyl-CoA(4-) <=> crotonoyl-CoA(4-) + Water  (cytosol)
   Genes: HMPREF9540_RS13200

102. 3-hydroxyacyl-CoA dehydratase (3-hydroxybutanoyl-CoA), EC 4.2.1.17
   (S)-3-hydroxybutanoyl-CoA(4-) <=> crotonoyl-CoA(4-) + Water  (cytosol)
   Genes: HMPREF9540_RS12490 or HMPREF9540_RS07030

103. 2-Methylprop-2-enoyl-CoA (2-Methylbut-2-enoyl-CoA), EC 4.2.1.17
   2-methylcrotonoyl-CoA(4-) + Water <=> (2S,3S)-3-hydroxy-2-methylbutanoyl-CoA(4-)  (cytosol)
   Genes: HMPREF9540_RS07030 or HMPREF9540_RS12490

104. 3-hydroxyacyl-CoA dehydrogenase (2-Methylacetoacetyl-CoA), EC 1.1.1.35
   (2S,3S)-3-hydroxy-2-methylbutanoyl-CoA(4-) + Nicotinamide adenine dinucleotide <=> 2-methylacetoacetyl-CoA(4-) + proton + Nicotinamide adenine dinucleotide - reduced  (cytosol)
   Genes: ((HMPREF9540_RS07030 or HMPREF9540_RS12490) and unknown gene) or (HMPREF9540_RS07030 or HMPREF9540_RS12490)

105. Fatty-Acid- Coenzyme A Ligase (Tetradecanoate), EC 6.2.1.3
   ATP + Coenzyme A + tetradecanoate (n-C14:0) => AMP + Diphosphate + Tetradecanoyl-CoA (n-C14:0CoA)  (cytosol)
   Genes: HMPREF9540_RS0122750 or HMPREF9540_RS18870 or WP_001295492.1

106. C160 Fatty Acid Activation, EC 6.2.1.3
   ATP + Coenzyme A + Hexadecanoate (n-C16:0) => AMP + Palmitoyl-CoA (n-C16:0CoA) + Diphosphate  (cytosol)
   Genes: HMPREF9540_RS18870 or WP_001295492.1 or HMPREF9540_RS0122750

107. Fatty-Acid- Coenzyme A Ligase (Hexadecenoate)
   ATP + Coenzyme A + Hexadecenoate (n-C16:1) <=> AMP + Hexadecenoyl-CoA (n-C16:1CoA) + Diphosphate  (cytosol)
   Genes: WP_001295492.1 or HMPREF9540_RS18870 or HMPREF9540_RS0122750

108. C180 Fatty Acid Activation, EC 6.2.1.3
   ATP + Coenzyme A + octadecanoate (n-C18:0) => AMP + Diphosphate + Stearoyl-CoA (n-C18:0CoA)  (cytosol)
   Genes: HMPREF9540_RS0122750 or WP_001295492.1 or HMPREF9540_RS18870

109. C181 Fatty Acid Activation, EC 6.2.1.3
   ATP + Coenzyme A + octadecenoate (n-C18:1) => AMP + Octadecenoyl-CoA (n-C18:1CoA) + Diphosphate  (cytosol)
   Genes: WP_001295492.1 or HMPREF9540_RS18870 or HMPREF9540_RS0122750

110. fatty-acid--CoA ligase (ANTEISO15), EC 6.2.1.3
   ATP + Coenzyme A + Fatty acid (Anteiso-C15:0) <=> fa4coa,Anteiso-C15:0 CoA Anteisopentadecanoyl-CoA + AMP + Diphosphate  (cytosol)
   Genes: HMPREF9540_RS0122750 or HMPREF9540_RS18870 or WP_001295492.1

111. fatty-acid--CoA ligase (ANTEISO17), EC 6.2.1.3
   ATP + Coenzyme A + Fatty acid (Anteiso-C17:0) <=> fa12coa,Anteiso-C17:0 CoA Anteisoheptadecanoyl-CoA + AMP + Diphosphate  (cytosol)
   Genes: HMPREF9540_RS0122750 or WP_001295492.1 or HMPREF9540_RS18870

112. fatty-acid--CoA ligase (ISO14), EC 6.2.1.3
   ATP + Coenzyme A + Fatty acid (Iso-C14:0) <=> AMP + fa1coa,Iso-C14:0 CoA Isotetradecanoyl-CoA + Diphosphate  (cytosol)
   Genes: WP_001295492.1 or HMPREF9540_RS18870 or HMPREF9540_RS0122750

113. fatty-acid--CoA ligase (ISO15), EC 6.2.1.3
   ATP + Coenzyme A + Fatty acid (Iso-C15:0) <=> AMP + fa3coa,Iso-C15:0 CoA Isopentadecanoyl-CoA + Diphosphate  (cytosol)
   Genes: HMPREF9540_RS0122750 or WP_001295492.1 or HMPREF9540_RS18870

114. fatty-acid--CoA ligase (ISO16), EC 6.2.1.3
   ATP + Coenzyme A + Fatty acid (iso-C16:0) <=> AMP + fa6coa,Iso-C16:0 CoA Isohexadecanoyl-CoA + Diphosphate  (cytosol)
   Genes: HMPREF9540_RS0122750 or HMPREF9540_RS18870 or WP_001295492.1

115. fatty-acid--CoA ligase (ISO17), EC 6.2.1.3
   ATP + Coenzyme A + Fatty acid (Iso-C17:0) <=> AMP + fa11coa, Iso-C17:0 CoA Isoheptadecanoyl-CoA + Diphosphate  (cytosol)
   Genes: HMPREF9540_RS0122750 or WP_001295492.1 or HMPREF9540_RS18870

116. 3-hydroxyacyl-CoA dehydrogenase (acetoacetyl-CoA), EC 1.1.1.35
   Acetoacetyl-CoA + proton + Nicotinamide adenine dinucleotide - reduced <=> (S)-3-hydroxybutanoyl-CoA(4-) + Nicotinamide adenine dinucleotide  (cytosol)
   Genes: ((HMPREF9540_RS07030 or HMPREF9540_RS12490) and unknown gene) or (HMPREF9540_RS12490 or HMPREF9540_RS07030)

117. 3-hydroxyacyl-CoA dehydrogenase (3-oxohexanoyl-CoA), EC 1.1.1.35
   3-Oxohexanoyl-CoA + proton + Nicotinamide adenine dinucleotide - reduced <=> (S)-3-Hydroxyhexanoyl-CoA + Nicotinamide adenine dinucleotide  (cytosol)
   Genes: (unknown gene and (HMPREF9540_RS07030 or HMPREF9540_RS12490)) or (HMPREF9540_RS12490 or HMPREF9540_RS07030)

118. 3-hydroxyacyl-CoA dehydrogenase (3-oxooctanoyl-CoA), EC 1.1.1.35
   3-Oxooctanoyl-CoA + proton + Nicotinamide adenine dinucleotide - reduced <=> (S)-3-Hydroxyoctanoyl-CoA + Nicotinamide adenine dinucleotide  (cytosol)
   Genes: (unknown gene and (HMPREF9540_RS12490 or HMPREF9540_RS07030)) or (HMPREF9540_RS12490 or HMPREF9540_RS07030)

119. 3-hydroxyacyl-CoA dehydratase (3-hydroxyoctanoyl-CoA), EC 4.2.1.17
   (S)-3-Hydroxyoctanoyl-CoA <=> Water + trans-Oct-2-enoyl-CoA  (cytosol)
   Genes: HMPREF9540_RS12490 or HMPREF9540_RS07030

120. 3-hydroxyacyl-CoA dehydrogenase (3-oxodecanoyl-CoA), EC 1.1.1.35
   3-Oxodecanoyl-CoA + proton + Nicotinamide adenine dinucleotide - reduced <=> (S)-3-Hydroxydecanoyl-CoA + Nicotinamide adenine dinucleotide  (cytosol)
   Genes: (unknown gene and (HMPREF9540_RS12490 or HMPREF9540_RS07030)) or (HMPREF9540_RS12490 or HMPREF9540_RS07030)

121. 3-hydroxyacyl-CoA dehydratase (3-hydroxydecanoyl-CoA), EC 4.2.1.17
   (S)-3-Hydroxydecanoyl-CoA <=> trans-Dec-2-enoyl-CoA + Water  (cytosol)
   Genes: HMPREF9540_RS07030 or HMPREF9540_RS12490

122. 3-hydroxyacyl-CoA dehydrogenase (3-oxododecanoyl-CoA), EC 1.1.1.35
   3-Oxododecanoyl-CoA + proton + Nicotinamide adenine dinucleotide - reduced <=> (S)-3-Hydroxydodecanoyl-CoA + Nicotinamide adenine dinucleotide  (cytosol)
   Genes: (unknown gene and (HMPREF9540_RS07030 or HMPREF9540_RS12490)) or (HMPREF9540_RS07030 or HMPREF9540_RS12490)

123. 3-hydroxyacyl-CoA dehydratase (3-hydroxydodecanoyl-CoA), EC 4.2.1.17
   (S)-3-Hydroxydodecanoyl-CoA <=> trans-Dodec-2-enoyl-CoA + Water  (cytosol)
   Genes: HMPREF9540_RS12490 or HMPREF9540_RS07030

124. 3-hydroxyacyl-CoA dehydrogenase (3-oxotetradecanoyl-CoA), EC 1.1.1.35
   3-Oxotetradecanoyl-CoA + proton + Nicotinamide adenine dinucleotide - reduced <=> (S)-3-Hydroxytetradecanoyl-CoA + Nicotinamide adenine dinucleotide  (cytosol)
   Genes: (unknown gene and (HMPREF9540_RS07030 or HMPREF9540_RS12490)) or (HMPREF9540_RS07030 or HMPREF9540_RS12490)

125. 3-hydroxyacyl-CoA dehydratase (3-hydroxytetradecanoyl-CoA), EC 4.2.1.17
   (S)-3-Hydroxytetradecanoyl-CoA <=> Water + trans-Tetradec-2-enoyl-CoA  (cytosol)
   Genes: HMPREF9540_RS12490 or HMPREF9540_RS07030

126. 3-hydroxyacyl-CoA dehydrogenase (3-oxohexadecanoyl-CoA), EC 1.1.1.35
   3-oxopalmitoyl-CoA(4-) + proton + Nicotinamide adenine dinucleotide - reduced <=> (S)-3-Hydroxyhexadecanoyl-CoA + Nicotinamide adenine dinucleotide  (cytosol)
   Genes: (unknown gene and (HMPREF9540_RS07030 or HMPREF9540_RS12490)) or (HMPREF9540_RS12490 or HMPREF9540_RS07030)

127. 3-hydroxyacyl-CoA dehydratase (3-hydroxyhexadecanoyl-CoA), EC 4.2.1.17
   (S)-3-Hydroxyhexadecanoyl-CoA <=> Water + trans-Hexadec-2-enoyl-CoA  (cytosol)
   Genes: HMPREF9540_RS12490 or HMPREF9540_RS07030

128. 3-hydroxyadipyl-CoA dehydrogenase (NADH), EC 1.1.1.35
   (3S)-3-Hydroxyadipyl-CoA + Nicotinamide adenine dinucleotide => proton + Nicotinamide adenine dinucleotide - reduced + 3-Oxoadipyl-CoA  (cytosol)
   Genes: ((HMPREF9540_RS12490 or HMPREF9540_RS07030) and unknown gene) or (HMPREF9540_RS07030 or HMPREF9540_RS12490)

129. Palmitoyl Coenzyme A Hydrolase
   docosanoylcoa + Water <=> Coenzyme A + Behenic acid + proton  (cytosol)
   Genes: HMPREF9540_RS11225 or WP_000419043.1 or HMPREF9540_RS22065

130. Palmitoyl Coenzyme A Hydrolase, EC 3.1.2.2
   Water + tetracosanoyl-CoA (n-C24:0CoA) <=> Coenzyme A + proton + lignocerate  (cytosol)
   Genes: HMPREF9540_RS11225 or WP_000419043.1 or HMPREF9540_RS22065

131. RE3237
   Water + nervonyl coenzyme A <=> Coenzyme A + proton + nervonate  (cytosol)
   Genes: HMPREF9540_RS22065 or HMPREF9540_RS11225 or WP_000419043.1

132. RE3238
   11-cis-eicosenoyl-CoA + Water <=> Eicosenoic acid + Coenzyme A + proton  (cytosol)
   Genes: WP_000419043.1 or HMPREF9540_RS11225 or HMPREF9540_RS22065

133. RE3239
   cis-13-docosenoyl-CoA + Water <=> Coenzyme A + docosenoic acid (C22:1) + proton  (cytosol)
   Genes: WP_000419043.1 or HMPREF9540_RS11225 or HMPREF9540_RS22065

Subsystem: Fatty acid synthesis